Lactobacillus pontis UMB0683 21837 8 53 1 (ModelSEED/AGORA2_models): Squalene and cholesterol synthesis
Organism: Limosilactobacillus pontis
3 reactions and 3 genes.
The model file names no subsystems; reactions are grouped by the subsystem or pathway that their identifiers have in BiGG, VMH, KEGG or MetaCyc, so a group may be only a fragment of its pathway.

1. Mevalonate Kinase (ATP) Cytosol
   ATP + (R)-mevalonate => (R)-5-phosphonatomevalonate(3-) + ADP + H+  (cytoplasm)
   Genes: CK797_RS00520

2. Phosphomevalonate Kinase, Cytosol
   (R)-5-phosphonatomevalonate(3-) + ATP => (R)-5-Diphosphomevalonate + ADP  (cytoplasm)
   Genes: CK797_RS00530

3. Diphosphomevalonate Decarboxylase, Cytosol
   (R)-5-Diphosphomevalonate + ATP => ADP + CO2 + Isopentenyl diphosphate + phosphate  (cytoplasm)
   Genes: CK797_RS00525